Flavobacterium_sp_A33_bc77_testmultiplegenomes (TheMEMOLab/SalmonMicrobialGenomeAtlas_SMGA): Pentose and glucuronate interconversions
Organism: an organism or community that the file does not name
6 reactions and 6 genes.

reaction | equation | compartment | EC | gene rule | PMID
2,5-dioxopentanoate:NADP+ 5-oxidoreductase | 2,5-Dioxopentanoate + H2O + NADP+ <-> 2-Oxoglutarate + 2 H+ + NADPH | cytosol | - | Flavobacterium_sp._A33_bc77__testmultiplegenomes.RAST.CDS.460 | -
arabinose-5-phosphate isomerase | D-ribulose 5-phosphate(2-) <-> D-Arabinose 5-phosphate | cytosol | 5.3.1.13 | Flavobacterium_sp._A33_bc77__testmultiplegenomes.RAST.CDS.3314 | -
L-arabinitol:NADP oxidoreductase | L-arabinitol + NADP+ <-> L-arabinose + H+ + NADPH | cytosol | - | Flavobacterium_sp._A33_bc77__testmultiplegenomes.RAST.CDS.3345 | -
2-dehydro-3-deoxygluconokinase | 2-Dehydro-3-deoxy-D-gluconate + ATP -> 2-Dehydro-3-deoxy-D-gluconate 6-phosphate + ADP + H+ | cytosol | 2.7.1.178, 2.7.1.45 | Flavobacterium_sp._A33_bc77__testmultiplegenomes.RAST.CDS.985 | -
GDP-mannose phyrophosphatase | GDP-alpha-D-mannose(2-) + H2O -> GMP + 2 H+ + D-Mannose 1-phosphate | cytosol | 3.6.1.-, 3.6.1.21 | Flavobacterium_sp._A33_bc77__testmultiplegenomes.RAST.CDS.1693 | -
UDPglucoseNAD+ oxidoreductase | H2O + 2 NAD+ + UDPglucose <-> 3 H+ + 2 NADH + UDP-D-glucuronate | cytosol | - | Flavobacterium_sp._A33_bc77__testmultiplegenomes.RAST.CDS.3192 | -

Genes: Flavobacterium_sp._A33_bc77__testmultiplegenomes.RAST.CDS.460, Flavobacterium_sp._A33_bc77__testmultiplegenomes.RAST.CDS.3314, Flavobacterium_sp._A33_bc77__testmultiplegenomes.RAST.CDS.3345, Flavobacterium_sp._A33_bc77__testmultiplegenomes.RAST.CDS.985, Flavobacterium_sp._A33_bc77__testmultiplegenomes.RAST.CDS.1693, Flavobacterium_sp._A33_bc77__testmultiplegenomes.RAST.CDS.3192